Pathway: Metabolic pathways - Methylobacterium aquaticum (part 2 of 10)
KEGG pathway maqu01100
Organism: Methylobacterium aquaticum (Prokaryotes > Bacteria > Alphaproteobacteria > Methylobacterium)
Derived from the reference map by orthology, which does not show that the pathway is active here.

De novo purine biosynthesis, PRPP + glutamine => IMP (module M00048, complete in this genome)
8) 1-(5-Phospho-D-ribosyl)-5-amino-4-imidazolecarboxylate <=> 1-(5'-Phosphoribosyl)-5-amino-4-(N-succinocarboxamide)-imidazole. ATP + 1-(5-Phospho-D-ribosyl)-5-amino-4-imidazolecarboxylate + L-Aspartate <=> ADP + Orthophosphate + 1-(5'-Phosphoribosyl)-5-amino-4-(N-succinocarboxamide)-imidazole (R04591, EC 6.3.2.6). Catalysed by phosphoribosylaminoimidazole-succinocarboxamide synthase: purC (Maq22A_c16945), purC (Maq22A_c27395).
9) 1-(5'-Phosphoribosyl)-5-amino-4-(N-succinocarboxamide)-imidazole <=> 1-(5'-Phosphoribosyl)-5-amino-4-imidazolecarboxamide. 1-(5'-Phosphoribosyl)-5-amino-4-(N-succinocarboxamide)-imidazole <=> Fumarate + 1-(5'-Phosphoribosyl)-5-amino-4-imidazolecarboxamide (R04559, EC 4.3.2.2). Catalysed by adenylosuccinate lyase: purB (Maq22A_1p30715).
10) 1-(5'-Phosphoribosyl)-5-amino-4-imidazolecarboxamide <=> 1-(5'-Phosphoribosyl)-5-formamido-4-imidazolecarboxamide. 10-Formyltetrahydrofolate + 1-(5'-Phosphoribosyl)-5-amino-4-imidazolecarboxamide <=> Tetrahydrofolate + 1-(5'-Phosphoribosyl)-5-formamido-4-imidazolecarboxamide (R04560, EC 2.1.2.3). Catalysed by phosphoribosylaminoimidazolecarboxamide formyltransferase / IMP cyclohydrolase: purH (Maq22A_c02060).
11) 1-(5'-Phosphoribosyl)-5-formamido-4-imidazolecarboxamide <=> IMP. IMP + H2O <=> 1-(5'-Phosphoribosyl)-5-formamido-4-imidazolecarboxamide (R01127, EC 3.5.4.10). Catalysed by phosphoribosylaminoimidazolecarboxamide formyltransferase / IMP cyclohydrolase: purH.

Histidine biosynthesis, PRPP => histidine (module M00026, complete in this genome)
1) 5-Phospho-alpha-D-ribose 1-diphosphate <=> 1-(5-Phospho-D-ribosyl)-ATP. 1-(5-Phospho-D-ribosyl)-ATP + Diphosphate <=> ATP + 5-Phospho-alpha-D-ribose 1-diphosphate (R01071, EC 2.4.2.17). Catalysed by ATP phosphoribosyltransferase: hisG (Maq22A_c00405); ATP phosphoribosyltransferase regulatory subunit: hisZ (Maq22A_c00410).
2) 1-(5-Phospho-D-ribosyl)-ATP <=> Phosphoribosyl-AMP. 1-(5-Phospho-D-ribosyl)-ATP + H2O <=> Phosphoribosyl-AMP + Diphosphate (R04035, EC 3.6.1.31). Catalysed by phosphoribosyl-ATP pyrophosphohydrolase: hisI (Maq22A_1p33380).
3) Phosphoribosyl-AMP <=> 5-(5-Phospho-D-ribosylaminoformimino)-1-(5-phosphoribosyl)-imidazole-4-carboxamide. Phosphoribosyl-AMP + H2O <=> 5-(5-Phospho-D-ribosylaminoformimino)-1-(5-phosphoribosyl)-imidazole-4-carboxamide (R04037, EC 3.5.4.19). Catalysed by phosphoribosyl-AMP cyclohydrolase: hisI (Maq22A_c15535).
4) 5-(5-Phospho-D-ribosylaminoformimino)-1-(5-phosphoribosyl)-imidazole-4-carboxamide <=> N-(5'-Phospho-D-1'-ribulosylformimino)-5-amino-1-(5''-phospho-D-ribosyl)-4-imidazolecarboxamide (R04640, EC 5.3.1.16). Catalysed by phosphoribosylformimino-5-aminoimidazole carboxamide ribotide isomerase: hisA (Maq22A_1p33365), Maq22A_c23985.
5) N-(5'-Phospho-D-1'-ribulosylformimino)-5-amino-1-(5''-phospho-D-ribosyl)-4-imidazolecarboxamide <=> D-erythro-1-(Imidazol-4-yl)glycerol 3-phosphate. N-(5'-Phospho-D-1'-ribulosylformimino)-5-amino-1-(5''-phospho-D-ribosyl)-4-imidazolecarboxamide + L-Glutamine <=> D-erythro-1-(Imidazol-4-yl)glycerol 3-phosphate + 1-(5'-Phosphoribosyl)-5-amino-4-imidazolecarboxamide + L-Glutamate (R04558, EC 4.3.2.10). Catalysed by imidazole glycerol-phosphate synthase subunit HisF: hisF (Maq22A_1p33375); imidazole glycerol-phosphate synthase subunit HisH: hisH (Maq22A_1p33360).
6) D-erythro-1-(Imidazol-4-yl)glycerol 3-phosphate <=> 3-(Imidazol-4-yl)-2-oxopropyl phosphate. D-erythro-1-(Imidazol-4-yl)glycerol 3-phosphate <=> 3-(Imidazol-4-yl)-2-oxopropyl phosphate + H2O (R03457, EC 4.2.1.19). Catalysed by imidazoleglycerol-phosphate dehydratase: hisB (Maq22A_1p33350).
7) 3-(Imidazol-4-yl)-2-oxopropyl phosphate <=> L-Histidinol phosphate. L-Histidinol phosphate + 2-Oxoglutarate <=> 3-(Imidazol-4-yl)-2-oxopropyl phosphate + L-Glutamate (R03243, EC 2.6.1.9). Catalysed by histidinol-phosphate aminotransferase: hisC (Maq22A_1p32205).
8) L-Histidinol phosphate <=> L-Histidinol. L-Histidinol phosphate + H2O <=> L-Histidinol + Orthophosphate (R03013, EC 3.1.3.15). Catalysed by histidinol-phosphatase: suhB (Maq22A_c12285).
9) L-Histidinol <=> L-Histidinal. L-Histidinol + NAD+ <=> L-Histidinal + NADH + H+ (R03012, EC 1.1.1.23). Catalysed by histidinol dehydrogenase: hisD (Maq22A_c00445).
10) L-Histidinal <=> L-Histidine. L-Histidinal + H2O + NAD+ <=> L-Histidine + NADH + H+ (R01163, EC 1.1.1.23). Catalysed by histidinol dehydrogenase: hisD.

Lysine biosynthesis, succinyl-DAP pathway, aspartate => lysine (module M00016, complete in this genome)
1) L-Aspartate <=> 4-Phospho-L-aspartate. ATP + L-Aspartate <=> ADP + 4-Phospho-L-aspartate (R00480, EC 2.7.2.4). Catalysed by aspartate kinase: lysC (Maq22A_c01955).
2) 4-Phospho-L-aspartate <=> L-Aspartate 4-semialdehyde. L-Aspartate 4-semialdehyde + Orthophosphate + NADP+ <=> 4-Phospho-L-aspartate + NADPH + H+ (R02291, EC 1.2.1.11). Catalysed by aspartate-semialdehyde dehydrogenase: asd (Maq22A_c10880).
3) L-Aspartate 4-semialdehyde <=> (2S,4S)-4-Hydroxy-2,3,4,5-tetrahydrodipicolinate. L-Aspartate 4-semialdehyde + Pyruvate <=> (2S,4S)-4-Hydroxy-2,3,4,5-tetrahydrodipicolinate + H2O (R10147, EC 4.3.3.7). Catalysed by 4-hydroxy-tetrahydrodipicolinate synthase: dapA (Maq22A_1p30700), dapA (Maq22A_1p31660), dapA (Maq22A_1p33455), dapA (Maq22A_c17425), dapA (Maq22A_c19775).
4) (2S,4S)-4-Hydroxy-2,3,4,5-tetrahydrodipicolinate <=> 2,3,4,5-Tetrahydrodipicolinate. 2,3,4,5-Tetrahydrodipicolinate + NAD+ + H2O <=> (2S,4S)-4-Hydroxy-2,3,4,5-tetrahydrodipicolinate + NADH + H+ (R04198, EC 1.17.1.8). Catalysed by 4-hydroxy-tetrahydrodipicolinate reductase: dapB (Maq22A_c24360). Alternatively: 2,3,4,5-Tetrahydrodipicolinate + NADP+ + H2O <=> (2S,4S)-4-Hydroxy-2,3,4,5-tetrahydrodipicolinate + NADPH + H+ (R04199, EC 1.17.1.8). Catalysed by 4-hydroxy-tetrahydrodipicolinate reductase: dapB.
5) 2,3,4,5-Tetrahydrodipicolinate <=> N-Succinyl-2-L-amino-6-oxoheptanedioate. Succinyl-CoA + 2,3,4,5-Tetrahydrodipicolinate + H2O <=> CoA + N-Succinyl-2-L-amino-6-oxoheptanedioate (R04365, EC 2.3.1.117). Catalysed by 2,3,4,5-tetrahydropyridine-2,6-dicarboxylate N-succinyltransferase: dapD (Maq22A_c00950).
6) N-Succinyl-2-L-amino-6-oxoheptanedioate <=> N-Succinyl-LL-2,6-diaminoheptanedioate. N-Succinyl-LL-2,6-diaminoheptanedioate + 2-Oxoglutarate <=> N-Succinyl-2-L-amino-6-oxoheptanedioate + L-Glutamate (R04475, EC 2.6.1.17). Catalysed by acetylornithine/N-succinyldiaminopimelate aminotransferase: argD (Maq22A_c10175); N-succinyldiaminopimelate aminotransferase: Maq22A_c11065.
7) N-Succinyl-LL-2,6-diaminoheptanedioate <=> LL-2,6-Diaminoheptanedioate. N-Succinyl-LL-2,6-diaminoheptanedioate + H2O <=> Succinate + LL-2,6-Diaminoheptanedioate (R02734, EC 3.5.1.18). Catalysed by succinyl-diaminopimelate desuccinylase: argE (Maq22A_c22330).
8) LL-2,6-Diaminoheptanedioate <=> meso-2,6-Diaminoheptanedioate (R02735, EC 5.1.1.7). Catalysed by diaminopimelate epimerase: dapF (Maq22A_c07135).
9) meso-2,6-Diaminoheptanedioate <=> L-Lysine. meso-2,6-Diaminoheptanedioate <=> L-Lysine + CO2 (R00451, EC 4.1.1.20). Catalysed by diaminopimelate decarboxylase: lysA (Maq22A_c25880).

Cobalamin biosynthesis, cobyrinate a,c-diamide => cobalamin (module M00122, complete in this genome)
1) Cob(II)yrinate a,c diamide <=> Adenosyl cobyrinate a,c diamide. 2 ATP + 2 Cob(II)yrinate a,c diamide + [Reduced NADPH---hemoprotein reductase] <=> 2 Triphosphate + 2 Adenosyl cobyrinate a,c diamide + [Oxidized NADPH---hemoprotein reductase] (R12184, EC 2.5.1.17). Catalysed by cob(I)alamin adenosyltransferase: meaD (Maq22A_c25985); cob(I)alamin adenosyltransferase: btuR (Maq22A_c09390).
2) Adenosyl cobyrinate a,c diamide <=> Adenosyl cobyrinate hexaamide. Adenosyl cobyrinate a,c diamide + 4 L-Glutamine + 4 ATP + 4 H2O <=> Adenosyl cobyrinate hexaamide + 4 L-Glutamate + 4 Orthophosphate + 4 ADP (R05225, EC 6.3.5.10). Catalysed by adenosylcobyric acid synthase: cobQ (Maq22A_1p37770).
3) Adenosyl cobyrinate hexaamide <=> Adenosyl cobinamide. ATP + Adenosyl cobyrinate hexaamide + (R)-1-Aminopropan-2-ol <=> ADP + Orthophosphate + Adenosyl cobinamide (R07302, EC 6.3.1.10). Catalysed by cobalamin biosynthesis protein CobC: hisC (Maq22A_c12110); adenosylcobinamide-phosphate synthase: cbiB (Maq22A_c12105).
4) Adenosyl cobinamide <=> Adenosyl cobinamide phosphate. Adenosyl cobinamide + ATP <=> Adenosyl cobinamide phosphate + ADP (R05221, EC 2.7.1.156). Catalysed by adenosylcobinamide kinase / adenosylcobinamide-phosphate guanylyltransferase: cobU (Maq22A_c09395). Alternatively: Adenosyl cobinamide + GTP <=> Adenosyl cobinamide phosphate + GDP (R06558, EC 2.7.1.156). Catalysed by adenosylcobinamide kinase / adenosylcobinamide-phosphate guanylyltransferase: cobU.
Alternative to steps 3-4: Adenosyl cobyrinate hexaamide <=> Adenosyl cobinamide phosphate. Adenosyl cobyrinate hexaamide + D-1-Aminopropan-2-ol O-phosphate + ATP <=> Adenosyl cobinamide phosphate + ADP + Orthophosphate (R06529, EC 6.3.1.10). Catalysed by cobalamin biosynthesis protein CobC: hisC; adenosylcobinamide-phosphate synthase: cbiB.
5) Adenosyl cobinamide phosphate <=> Adenosine-GDP-cobinamide. Adenosyl cobinamide phosphate + GTP <=> Adenosine-GDP-cobinamide + Diphosphate (R05222, EC 2.7.7.62). Catalysed by adenosylcobinamide kinase / adenosylcobinamide-phosphate guanylyltransferase: cobU.
6) New starting compound: Dimethylbenzimidazole <=> N1-(5-Phospho-alpha-D-ribosyl)-5,6-dimethylbenzimidazole. Nicotinate D-ribonucleotide + Dimethylbenzimidazole <=> Nicotinate + N1-(5-Phospho-alpha-D-ribosyl)-5,6-dimethylbenzimidazole + H+ (R04148, EC 2.4.2.21). Catalysed by nicotinate-nucleotide--dimethylbenzimidazole phosphoribosyltransferase: cobT (Maq22A_1p32625).
7) N1-(5-Phospho-alpha-D-ribosyl)-5,6-dimethylbenzimidazole <=> alpha-Ribazole. N1-(5-Phospho-alpha-D-ribosyl)-5,6-dimethylbenzimidazole + H2O <=> alpha-Ribazole + Orthophosphate (R04594, EC 3.1.3.73). Catalysed by alpha-ribazole phosphatase: gpmB (Maq22A_c23855).
8) Adenosine-GDP-cobinamide + alpha-Ribazole <=> Cobamide coenzyme. Cobamide coenzyme + GMP <=> Adenosine-GDP-cobinamide + alpha-Ribazole (R05223, EC 2.7.8.26). Catalysed by adenosylcobinamide-GDP ribazoletransferase: cobS (Maq22A_1p32620).

Formaldehyde assimilation, serine pathway (module M00346, complete in this genome)
1) Glycine <=> L-Serine. 5,10-Methylenetetrahydrofolate + Glycine + H2O <=> Tetrahydrofolate + L-Serine (R00945, EC 2.1.2.1). Catalysed by glycine hydroxymethyltransferase: glyA (Maq22A_c24915), glyA (Maq22A_c27530).
2) L-Serine <=> Hydroxypyruvate. L-Serine + Glyoxylate <=> Hydroxypyruvate + Glycine (R00588, EC 2.6.1.45). Catalysed by alanine-glyoxylate transaminase / serine-glyoxylate transaminase / serine-pyruvate transaminase: sga (Maq22A_c19285).
3) Hydroxypyruvate <=> D-Glycerate. D-Glycerate + NAD+ <=> Hydroxypyruvate + NADH + H+ (R01388, EC 1.1.1.26, 1.1.1.29, 1.1.1.81). Catalysed by glyoxylate reductase: ldhA (Maq22A_c08680); glycerate dehydrogenase: hprA (Maq22A_c19280); glyoxylate/hydroxypyruvate reductase: serA (Maq22A_c08055), serA (Maq22A_c08150), serA (Maq22A_c16245).
4) D-Glycerate <=> 2-Phospho-D-glycerate. D-Glycerate + ATP <=> 2-Phospho-D-glycerate + ADP (R08572, EC 2.7.1.165). Catalysed by glycerate 2-kinase: gck (Maq22A_c06910).
5) 2-Phospho-D-glycerate <=> Phosphoenolpyruvate. 2-Phospho-D-glycerate <=> Phosphoenolpyruvate + H2O (R00658, EC 4.2.1.11). Catalysed by enolase 1/2/3: eno (Maq22A_c17025).
6) Phosphoenolpyruvate <=> Oxaloacetate. Orthophosphate + Oxaloacetate <=> H2O + Phosphoenolpyruvate + CO2 (R00345, EC 4.1.1.31). Catalysed by phosphoenolpyruvate carboxylase: Maq22A_c00515, ppc (Maq22A_c19255).
7) Oxaloacetate <=> (S)-Malate. Reaction R00342 (mdh), as in step 10 of module M00009.
8) (S)-Malate <=> L-Malyl-CoA. ATP + (S)-Malate + CoA <=> ADP + Orthophosphate + L-Malyl-CoA (R01256, EC 6.2.1.9). Catalysed by malate-CoA ligase subunit alpha: mtkB (Maq22A_c19260); malate-CoA ligase subunit beta: mtkA (Maq22A_c19265).
9) L-Malyl-CoA <=> Glyoxylate. L-Malyl-CoA <=> Acetyl-CoA + Glyoxylate (R00473, EC 4.1.3.24). Catalysed by malyl-CoA/(S)-citramalyl-CoA lyase: citE (Maq22A_c18385), mcl (Maq22A_c19250).
10) Glyoxylate <=> Glycine. Reaction R00588 (sga), as in step 2 of module M00346.

Methionine biosynthesis, aspartate => homoserine => methionine (module M00017, complete in this genome)
1) L-Aspartate <=> 4-Phospho-L-aspartate. Reaction R00480 (lysC), as in step 1 of module M00016.
2) 4-Phospho-L-aspartate <=> L-Aspartate 4-semialdehyde. Reaction R02291 (asd), as in step 2 of module M00016.
3) L-Aspartate 4-semialdehyde <=> L-Homoserine. L-Homoserine + NAD+ <=> L-Aspartate 4-semialdehyde + NADH + H+ (R01773, EC 1.1.1.3). Catalysed by homoserine dehydrogenase: thrA (Maq22A_c14725). Alternatively: L-Homoserine + NADP+ <=> L-Aspartate 4-semialdehyde + NADPH + H+ (R01775, EC 1.1.1.3). Catalysed by homoserine dehydrogenase: thrA.
4) L-Homoserine <=> O-Succinyl-L-homoserine. Succinyl-CoA + L-Homoserine <=> CoA + O-Succinyl-L-homoserine (R01777, EC 2.3.1.46). Catalysed by homoserine O-acetyltransferase/O-succinyltransferase: met2 (Maq22A_c09010).
5) O-Succinyl-L-homoserine <=> L-Cystathionine. O-Succinyl-L-homoserine + L-Cysteine <=> L-Cystathionine + Succinate (R03260, EC 2.5.1.48). Catalysed by cystathionine gamma-synthase: metC (Maq22A_1p33585), metC (Maq22A_c01125).
6) From the product of step 3: L-Homoserine <=> O-Phospho-L-homoserine. ATP + L-Homoserine <=> ADP + O-Phospho-L-homoserine (R01771, EC 2.7.1.39). Catalysed by homoserine kinase type II: Maq22A_1p30280.
7) O-Phospho-L-homoserine <=> L-Cystathionine. Reaction R13363. No gene is listed for this step.
8) L-Cystathionine <=> L-Homocysteine. L-Cystathionine + H2O <=> L-Homocysteine + Ammonia + Pyruvate (R01286, EC 4.4.1.13). Catalysed by cysteine-S-conjugate beta-lyase: metC (Maq22A_c17765), metC (Maq22A_c22815).
9) L-Homocysteine <=> L-Methionine. 5-Methyltetrahydrofolate + L-Homocysteine <=> Tetrahydrofolate + L-Methionine (R00946, EC 2.1.1.13). Catalysed by 5-methyltetrahydrofolate--homocysteine methyltransferase: metH (Maq22A_1p31140).

Gluconeogenesis, oxaloacetate => fructose-6P (module M00003, complete in this genome)
1) Oxaloacetate <=> Phosphoenolpyruvate. ATP + Oxaloacetate <=> ADP + Phosphoenolpyruvate + CO2 (R00341, EC 4.1.1.49). Catalysed by phosphoenolpyruvate carboxykinase (ATP): pckA (Maq22A_c03115).
2) Phosphoenolpyruvate <=> 2-Phospho-D-glycerate. Reaction R00658 (eno), as in step 5 of module M00346.
3) 2-Phospho-D-glycerate <=> 3-Phospho-D-glycerate (R01518, EC 5.4.2.11). Catalysed by 2,3-bisphosphoglycerate-dependent phosphoglycerate mutase: gpmA (Maq22A_c24365); 2,3-bisphosphoglycerate-dependent phosphoglycerate mutase: Maq22A_1p31275.
4) 3-Phospho-D-glycerate <=> 3-Phospho-D-glyceroyl phosphate. ATP + 3-Phospho-D-glycerate <=> ADP + 3-Phospho-D-glyceroyl phosphate (R01512, EC 2.7.2.3). Catalysed by phosphoglycerate kinase: pgk (Maq22A_1p30995).
5) 3-Phospho-D-glyceroyl phosphate <=> D-Glyceraldehyde 3-phosphate. D-Glyceraldehyde 3-phosphate + Orthophosphate + NAD+ <=> 3-Phospho-D-glyceroyl phosphate + NADH + H+ (R01061, EC 1.2.1.12). Catalysed by glyceraldehyde 3-phosphate dehydrogenase (phosphorylating): gapA (Maq22A_1p30985).
6) D-Glyceraldehyde 3-phosphate <=> Glycerone phosphate (R01015, EC 5.3.1.1). Catalysed by triosephosphate isomerase (TIM): tpiA (Maq22A_c02335).
7) Glycerone phosphate + D-Glyceraldehyde 3-phosphate <=> D-Fructose 1,6-bisphosphate. D-Fructose 1,6-bisphosphate <=> Glycerone phosphate + D-Glyceraldehyde 3-phosphate (R01068, EC 4.1.2.13). Catalysed by fructose-bisphosphate aldolase, class II: fba (Maq22A_1p31000).
8) D-Fructose 1,6-bisphosphate <=> D-Fructose 6-phosphate. D-Fructose 1,6-bisphosphate + H2O <=> D-Fructose 6-phosphate + Orthophosphate (R00762, EC 3.1.3.11). Catalysed by fructose-1,6-bisphosphatase I: fbp (Maq22A_1p31960); fructose-1,6-bisphosphatase II / sedoheptulose-1,7-bisphosphatase: glpX (Maq22A_c14730).

PreQ1 biosynthesis, GTP => 7-Aminomethyl-7-deazaguanine (module M00988, complete in this genome)
1) GTP <=> Formamidopyrimidine nucleoside triphosphate. GTP + H2O <=> Formamidopyrimidine nucleoside triphosphate (R00428, EC 3.5.4.16). Catalysed by GTP cyclohydrolase IA: folE (Maq22A_c15540).
2) Formamidopyrimidine nucleoside triphosphate <=> 2,5-Diaminopyrimidine nucleoside triphosphate. Formamidopyrimidine nucleoside triphosphate + H2O <=> 2,5-Diaminopyrimidine nucleoside triphosphate + Formate (R05046, EC 3.5.4.16). Catalysed by GTP cyclohydrolase IA: folE.
3) 2,5-Diaminopyrimidine nucleoside triphosphate <=> 2,5-Diamino-6-(5'-triphosphoryl-3',4'-trihydroxy-2'-oxopentyl)-amino-4-oxopyrimidine (R05048, EC 3.5.4.16). Catalysed by GTP cyclohydrolase IA: folE.
4) 2,5-Diamino-6-(5'-triphosphoryl-3',4'-trihydroxy-2'-oxopentyl)-amino-4-oxopyrimidine <=> 7,8-Dihydroneopterin 3'-triphosphate. 7,8-Dihydroneopterin 3'-triphosphate + H2O <=> 2,5-Diamino-6-(5'-triphosphoryl-3',4'-trihydroxy-2'-oxopentyl)-amino-4-oxopyrimidine (R04639, EC 3.5.4.16). Catalysed by GTP cyclohydrolase IA: folE.
5) 7,8-Dihydroneopterin 3'-triphosphate <=> 6-Carboxy-5,6,7,8-tetrahydropterin. 7,8-Dihydroneopterin 3'-triphosphate + H2O <=> 6-Carboxy-5,6,7,8-tetrahydropterin + Acetaldehyde + Triphosphate (R09959, EC 4.1.2.50). Catalysed by 6-pyruvoyltetrahydropterin/6-carboxytetrahydropterin synthase: Maq22A_c27700.
6) 6-Carboxy-5,6,7,8-tetrahydropterin <=> 7-Carboxy-7-carbaguanine. 6-Carboxy-5,6,7,8-tetrahydropterin <=> 7-Carboxy-7-carbaguanine + Ammonia (R10002, EC 4.3.99.3). Catalysed by 7-carboxy-7-deazaguanine synthase: nrdG (Maq22A_c27695).
7) 7-Carboxy-7-carbaguanine <=> 7-Cyano-7-carbaguanine. 2 ATP + Ammonia + 7-Carboxy-7-carbaguanine <=> 2 AMP + 2 Diphosphate + 7-Cyano-7-carbaguanine (R09978, EC 6.3.4.20). Catalysed by 7-cyano-7-deazaguanine synthase: Maq22A_c25545.
8) 7-Cyano-7-carbaguanine <=> 7-Aminomethyl-7-carbaguanine. 7-Aminomethyl-7-carbaguanine + 2 NADP+ <=> 7-Cyano-7-carbaguanine + 2 NADPH + 2 H+ (R07605, EC 1.7.1.13). Catalysed by 7-cyano-7-deazaguanine reductase: Maq22A_c17030.

Shikimate pathway, phosphoenolpyruvate + erythrose-4P => chorismate (module M00022, complete in this genome)
1) Phosphoenolpyruvate + D-Erythrose 4-phosphate <=> 2-Dehydro-3-deoxy-D-arabino-heptonate 7-phosphate. Phosphoenolpyruvate + D-Erythrose 4-phosphate + H2O <=> 2-Dehydro-3-deoxy-D-arabino-heptonate 7-phosphate + Orthophosphate (R01826, EC 2.5.1.54). Catalysed by 3-deoxy-7-phosphoheptulonate synthase: aroG (Maq22A_c03810).
2) 2-Dehydro-3-deoxy-D-arabino-heptonate 7-phosphate <=> 3-Dehydroquinate. 2-Dehydro-3-deoxy-D-arabino-heptonate 7-phosphate <=> 3-Dehydroquinate + Orthophosphate (R03083, EC 4.2.3.4). Catalysed by 3-dehydroquinate synthase: aroB (Maq22A_c05800).
3) 3-Dehydroquinate <=> 3-Dehydroshikimate. 3-Dehydroquinate <=> 3-Dehydroshikimate + H2O (R03084, EC 4.2.1.10). Catalysed by 3-dehydroquinate dehydratase II: aroQ (Maq22A_c05915), aroQ (Maq22A_c08540).
4) 3-Dehydroshikimate <=> Shikimate. Shikimate + NADP+ <=> 3-Dehydroshikimate + NADPH + H+ (R02413, EC 1.1.1.25). Catalysed by shikimate dehydrogenase: aroE (Maq22A_c00565).
5) Shikimate <=> Shikimate 3-phosphate. ATP + Shikimate <=> ADP + Shikimate 3-phosphate (R02412, EC 2.7.1.71). Catalysed by shikimate kinase: aroK (Maq22A_c05795).
6) Shikimate 3-phosphate <=> 5-O-(1-Carboxyvinyl)-3-phosphoshikimate. Phosphoenolpyruvate + Shikimate 3-phosphate <=> Orthophosphate + 5-O-(1-Carboxyvinyl)-3-phosphoshikimate (R03460, EC 2.5.1.19). Catalysed by 3-phosphoshikimate 1-carboxyvinyltransferase: aroA (Maq22A_c19190).
7) 5-O-(1-Carboxyvinyl)-3-phosphoshikimate <=> Chorismate. 5-O-(1-Carboxyvinyl)-3-phosphoshikimate <=> Chorismate + Orthophosphate (R01714, EC 4.2.3.5). Catalysed by chorismate synthase: aroC (Maq22A_c15485).

Betaine degradation, bacteria, betaine => pyruvate (module M00975, complete in this genome)
1) Betaine <=> N,N-Dimethylglycine. Betaine + NADH + H+ + Oxygen <=> N,N-Dimethylglycine + NAD+ + Formaldehyde + H2O (R13016, EC 1.14.13.251). Catalysed by glycine betaine monooxygenase A: hcaE (Maq22A_c26630); glycine betaine monooxygenase B: hmp (Maq22A_c26625).
2) N,N-Dimethylglycine <=> Sarcosine. N,N-Dimethylglycine + 2 Oxidized ferredoxin + H2O <=> Sarcosine + Formaldehyde + 2 Reduced ferredoxin + 2 H+ (R13028, EC 1.5.7.3). Catalysed by N,N-dimethylglycine/sarcosine dehydrogenase: nemA (Maq22A_c26620); N,N-dimethylglycine/sarcosine dehydrogenase ferredoxin subunit: glpC (Maq22A_c26615); N,N-dimethylglycine/sarcosine catabolism electron transfer flavoprotein subunit alpha: fixB (Maq22A_c26610); N,N-dimethylglycine/sarcosine catabolism electron transfer flavoprotein subunit beta: fixA (Maq22A_c26605).
3) Sarcosine <=> Glycine. Sarcosine + H2O + Oxygen <=> Glycine + Formaldehyde + Hydrogen peroxide (R00610, EC 1.5.3.1). Catalysed by sarcosine oxidase: dadA (Maq22A_c21820); sarcosine oxidase, subunit alpha: gcvT (Maq22A_c26570); sarcosine oxidase, subunit beta: dadA (Maq22A_c26585); sarcosine oxidase, subunit delta: soxD (Maq22A_c26575); sarcosine oxidase, subunit gamma: Maq22A_c26565. Alternatively: Sarcosine + Tetrahydrofolate + Oxygen <=> Glycine + 5,10-Methylenetetrahydrofolate + Hydrogen peroxide (R12967, EC 1.5.3.24). Catalysed by sarcosine oxidase, subunit alpha: gcvT; sarcosine oxidase, subunit beta: dadA; sarcosine oxidase, subunit delta: soxD; sarcosine oxidase, subunit gamma: Maq22A_c26565. Alternatively: Sarcosine + 2 Oxidized ferredoxin + H2O <=> Glycine + Formaldehyde + 2 Reduced ferredoxin + 2 H+ (R13029, EC 1.5.7.3). Catalysed by N,N-dimethylglycine/sarcosine dehydrogenase: nemA; N,N-dimethylglycine/sarcosine dehydrogenase ferredoxin subunit: glpC; N,N-dimethylglycine/sarcosine catabolism electron transfer flavoprotein subunit alpha: fixB; N,N-dimethylglycine/sarcosine catabolism electron transfer flavoprotein subunit beta: fixA.
4) Glycine <=> L-Serine. Reaction R00945 (glyA), as in step 1 of module M00346.
5) L-Serine <=> Pyruvate. L-Serine <=> Pyruvate + Ammonia (R00220, EC 4.3.1.17, 4.3.1.19). Catalysed by L-serine dehydratase: sdaA (Maq22A_c26560); threonine dehydratase: ilvA (Maq22A_1p30760), ilvA (Maq22A_c09865).

UDP-MurNAc biosynthesis, Fru-6P => UDP-MurNAc (module M00995, complete in this genome)
1) D-Fructose 6-phosphate <=> D-Glucosamine 6-phosphate. L-Glutamine + D-Fructose 6-phosphate <=> L-Glutamate + D-Glucosamine 6-phosphate (R00768, EC 2.6.1.16). Catalysed by glutamine---fructose-6-phosphate transaminase (isomerizing): glmS (Maq22A_2p42065), glmS (Maq22A_c08815).
2) D-Glucosamine 6-phosphate <=> alpha-D-Glucosamine 1-phosphate. alpha-D-Glucosamine 1-phosphate <=> D-Glucosamine 6-phosphate (R02060, EC 5.4.2.10). Catalysed by phosphoglucosamine mutase: manB (Maq22A_c07080).
3) alpha-D-Glucosamine 1-phosphate <=> N-Acetyl-alpha-D-glucosamine 1-phosphate. Acetyl-CoA + alpha-D-Glucosamine 1-phosphate <=> CoA + N-Acetyl-alpha-D-glucosamine 1-phosphate (R05332, EC 2.3.1.157). Catalysed by bifunctional UDP-N-acetylglucosamine pyrophosphorylase / glucosamine-1-phosphate N-acetyltransferase: glmU (Maq22A_c08835); glucosamine-1-phosphate N-acetyltransferase: wbbJ (Maq22A_c21040).
4) N-Acetyl-alpha-D-glucosamine 1-phosphate <=> UDP-N-acetyl-alpha-D-glucosamine. UTP + N-Acetyl-alpha-D-glucosamine 1-phosphate <=> Diphosphate + UDP-N-acetyl-alpha-D-glucosamine (R00416, EC 2.7.7.23). Catalysed by bifunctional UDP-N-acetylglucosamine pyrophosphorylase / glucosamine-1-phosphate N-acetyltransferase: glmU.
5) UDP-N-acetyl-alpha-D-glucosamine <=> UDP-N-acetyl-3-(1-carboxyvinyl)-D-glucosamine. Phosphoenolpyruvate + UDP-N-acetyl-alpha-D-glucosamine <=> UDP-N-acetyl-3-(1-carboxyvinyl)-D-glucosamine + Orthophosphate (R00660, EC 2.5.1.7). Catalysed by UDP-N-acetylglucosamine 1-carboxyvinyltransferase: murA (Maq22A_c00390).
6) UDP-N-acetyl-3-(1-carboxyvinyl)-D-glucosamine <=> UDP-N-acetylmuramate. UDP-N-acetylmuramate + NAD+ <=> UDP-N-acetyl-3-(1-carboxyvinyl)-D-glucosamine + NADH + H+ (R03191, EC 1.3.1.98). Catalysed by UDP-N-acetylmuramate dehydrogenase: murB (Maq22A_c12425). Alternatively: UDP-N-acetylmuramate + NADP+ <=> UDP-N-acetyl-3-(1-carboxyvinyl)-D-glucosamine + NADPH + H+ (R03192, EC 1.3.1.98). Catalysed by UDP-N-acetylmuramate dehydrogenase: murB.

Tryptophan biosynthesis, chorismate => tryptophan (module M00023, complete in this genome)
1) Chorismate <=> Anthranilate. Chorismate + Ammonia <=> Anthranilate + Pyruvate + H2O (R00985, EC 4.1.3.27). Catalysed by anthranilate synthase component I: trpE (Maq22A_c02325); anthranilate synthase component II: pabA (Maq22A_c20115). Alternatively: Chorismate + L-Glutamine <=> Anthranilate + Pyruvate + L-Glutamate (R00986, EC 4.1.3.27). Catalysed by anthranilate synthase component I: trpE; anthranilate synthase component II: pabA.
2) Anthranilate <=> N-(5-Phospho-D-ribosyl)anthranilate. N-(5-Phospho-D-ribosyl)anthranilate + Diphosphate <=> Anthranilate + 5-Phospho-alpha-D-ribose 1-diphosphate (R01073, EC 2.4.2.18). Catalysed by anthranilate phosphoribosyltransferase: trpD (Maq22A_c20120).
3) N-(5-Phospho-D-ribosyl)anthranilate <=> 1-(2-Carboxyphenylamino)-1-deoxy-D-ribulose 5-phosphate (R03509, EC 5.3.1.24). Catalysed by phosphoribosylanthranilate isomerase: trpF (Maq22A_c05505).
4) 1-(2-Carboxyphenylamino)-1-deoxy-D-ribulose 5-phosphate <=> Indoleglycerol phosphate. 1-(2-Carboxyphenylamino)-1-deoxy-D-ribulose 5-phosphate <=> Indoleglycerol phosphate + CO2 + H2O (R03508, EC 4.1.1.48). Catalysed by indole-3-glycerol phosphate synthase: trpC (Maq22A_c20125).
5) Indoleglycerol phosphate <=> L-Tryptophan. L-Serine + Indoleglycerol phosphate <=> L-Tryptophan + D-Glyceraldehyde 3-phosphate + H2O (R02722, EC 4.2.1.20). Catalysed by tryptophan synthase alpha chain: trpA (Maq22A_c25005); tryptophan synthase beta chain: trpB (Maq22A_c05510).

Ornithine biosynthesis, glutamate => ornithine (module M00028, complete in this genome)
1) L-Glutamate <=> N-Acetyl-L-glutamate. Acetyl-CoA + L-Glutamate <=> CoA + N-Acetyl-L-glutamate (R00259, EC 2.3.1.1). Catalysed by glutamate N-acetyltransferase / amino-acid N-acetyltransferase: argJ (Maq22A_c25645).
2) N-Acetyl-L-glutamate <=> N-Acetyl-L-glutamate 5-phosphate. ATP + N-Acetyl-L-glutamate <=> ADP + N-Acetyl-L-glutamate 5-phosphate (R02649, EC 2.7.2.8). Catalysed by acetylglutamate kinase: argB (Maq22A_c04565).
3) N-Acetyl-L-glutamate 5-phosphate <=> N-Acetyl-L-glutamate 5-semialdehyde. N-Acetyl-L-glutamate 5-semialdehyde + Orthophosphate + NADP+ <=> N-Acetyl-L-glutamate 5-phosphate + NADPH + H+ (R03443, EC 1.2.1.38). Catalysed by N-acetyl-gamma-glutamyl-phosphate reductase: argC (Maq22A_1p31375), argC (Maq22A_c15880).
4) N-Acetyl-L-glutamate 5-semialdehyde <=> N-Acetylornithine. N-Acetylornithine + 2-Oxoglutarate <=> N-Acetyl-L-glutamate 5-semialdehyde + L-Glutamate (R02283, EC 2.6.1.11). Catalysed by acetylornithine/N-succinyldiaminopimelate aminotransferase: argD.
5) N-Acetylornithine <=> L-Ornithine. N-Acetylornithine + H2O <=> Acetate + L-Ornithine (R00669, EC 3.5.1.16). Catalysed by acetylornithine deacetylase: argE (Maq22A_1p37115), argE (Maq22A_c10150), argE (Maq22A_c12675), argE (Maq22A_c26670). Alternatively: N-Acetylornithine + L-Glutamate <=> L-Ornithine + N-Acetyl-L-glutamate (R02282, EC 2.3.1.35). Catalysed by glutamate N-acetyltransferase / amino-acid N-acetyltransferase: argJ.

Lycopene biosynthesis, geranylgeranyl-PP => lycopene (module M00097, complete in this genome)
1) Geranylgeranyl diphosphate <=> Prephytoene diphosphate. 2 Geranylgeranyl diphosphate <=> Diphosphate + Prephytoene diphosphate (R02065, EC 2.5.1.32). Catalysed by 15-cis-phytoene synthase: erg9 (Maq22A_c01765), erg9 (Maq22A_c09285).
2) Prephytoene diphosphate <=> 15-cis-Phytoene. Prephytoene diphosphate <=> Diphosphate + 15-cis-Phytoene (R04218, EC 2.5.1.32). Catalysed by 15-cis-phytoene synthase: erg9.
3) 15-cis-Phytoene <=> 15,9'-dicis-Phytofluene. Reaction R09653. No gene is listed for this step.
4) 15,9'-dicis-Phytofluene <=> 9,15,9'-tricis-zeta-Carotene. Reaction R09654. No gene is listed for this step.
5) 9,15,9'-tricis-zeta-Carotene <=> 9,9'-dicis-zeta-Carotene. Reaction R09655. No gene is listed for this step.
6) 9,9'-dicis-zeta-Carotene <=> 7,9,9'-tricis-Neurosporene. Reaction R09656. No gene is listed for this step.
7) 7,9,9'-tricis-Neurosporene <=> 7,9,7',9'-tetracis-Lycopene. Reaction R09658. No gene is listed for this step.
8) 7,9,7',9'-tetracis-Lycopene <=> Lycopene. Reaction R07512. No gene is listed for this step.
9) From the product of step 2: 15-cis-Phytoene <=> all-trans-Phytofluene. 15-cis-Phytoene + Acceptor <=> all-trans-Phytofluene + Reduced acceptor (R09692, EC 1.3.99.28, 1.3.99.29, 1.3.99.31). Catalysed by phytoene desaturase: Maq22A_c01760, Maq22A_c17210.
10) all-trans-Phytofluene <=> all-trans-zeta-Carotene. all-trans-Phytofluene + Acceptor <=> all-trans-zeta-Carotene + Reduced acceptor (R04787, EC 1.3.99.28, 1.3.99.29, 1.3.99.31). Catalysed by phytoene desaturase: Maq22A_c01760, Maq22A_c17210.
